Pathway: Nitrogen cycle - Propioniciclava coleopterorum
KEGG pathway prv01310
Organism: Propioniciclava coleopterorum (Prokaryotes > Bacteria > Actinomycetota > Propioniciclava)
Genes are placed on KEGG's reference pathway by orthology. The organism may not use every step.
Only part of this genome's gene assignments is listed here.
Class: Pathway map

Dissimilatory nitrate reduction, nitrate => ammonia (module M00530, complete in this genome)
(1) Nitrate => Nitrite. Nitrite + Acceptor + H2O <=> Nitrate + Reduced acceptor (R00798, EC 1.7.99.-). Catalysed by nitrate reductase / nitrite oxidoreductase, alpha subunit: G7070_12205; nitrate reductase / nitrite oxidoreductase, beta subunit: narH (G7070_12200); nitrate reductase gamma subunit: narI (G7070_12190). Alternatively: Nitrate + Hydroquinone <=> Nitrite + Quinone + H2O (R09497, EC 1.7.5.1). Catalysed by nitrate reductase / nitrite oxidoreductase, alpha subunit: G7070_12205; nitrate reductase / nitrite oxidoreductase, beta subunit: narH; nitrate reductase gamma subunit: narI.
(2) Nitrite => Ammonia. Ammonia + 2 H2O + 6 Ferricytochrome c <=> Nitrite + 6 Ferrocytochrome c + 6 H+ (R05712, EC 1.7.2.2). Catalysed by cytochrome c nitrite reductase small subunit: nrfH (G7070_06465).

Denitrification, nitrate => nitrogen (module M00529, partly present)
(1) Nitrate => Nitrite. Reaction R00798 (G7070_12205, narH, narI), as in step 1 of module M00530.
(2) Nitrite => Nitric oxide. Nitric oxide + H2O + Ferricytochrome c <=> Nitrite + Ferrocytochrome c + H+ (R00783, EC 1.7.2.1). Catalysed by nitrite reductase (NO-forming): G7070_11215. Alternatively: Nitric oxide + H2O + Oxidized azurin <=> Nitrite + Reduced azurin + H+ (R00785, EC 1.7.2.1). Catalysed by nitrite reductase (NO-forming): G7070_11215.
(3) Nitric oxide => Nitrous oxide. Reaction R00294.
(4) Nitrous oxide => Nitrogen. Reaction R02804.

Modules complete in this genome
* Dissimilatory nitrate reduction, nitrate => ammonia (M00530)
